One subsystem of 1328.24 (emmamglass/PATHGENN), a genome-scale metabolic model of Streptococcus anginosus: 21 reactions and 3 genes.
The model file names no subsystems; reactions are grouped by the subsystem or pathway that their identifiers have in BiGG, VMH, KEGG or MetaCyc, so a group may be only a fragment of its pathway.
Identifiers like pkb:B4V02_20495 are KEGG genes, often of other species, which seem to stand in for this genome's matching genes.

- 1,2-Dihydronaphthalene-1,2-diol + NADP => 1,2-Naphthalenediol + NADPH + H+ in the cytosol. 1,2-Dihydronaphthalene-1,2-diol dehydrogenase (EC 1.3.1.20), encoded by pkb:B4V02_20495.
- 2,3-Epoxyaflatoxin B1 + GSH <=> Aflatoxin B1exo-8,9-epoxide-GSH in the cytosol. glutathione-S-transferase (EC 2.5.1.18), encoded by sar:SAR0971.
- 2,2-Dichlorooxirane + GSH <=> 2-(S-Glutathionyl)acetyl chloride + Cl- + H+ in the cytosol. 1,1-Dichloroethylene-Epoxide:Glutathione S-(Chloroepoxyethyl)Transferase [2-(S-Glutathionyl)Acetyl-Chloride-Forming] (EC 2.5.1.18), encoded by sar:SAR0971.
- TCE + GSH <=> DCVG + H+ + Cl- in the cytosol. Trichloroethene:Glutathione S-(1,2-Dichlorovinyl)Transferase (EC 2.5.1.18), encoded by sar:SAR0971.
- GSH + 2-(S-Glutathionyl)acetyl chloride <=> 2-(S-Glutathionyl)acetyl glutathione + H+ + Cl- in the cytosol. 2-(S-Glutathionyl)Acetyl-Chloride:Glutathione 2-(S-Glutathionyl)Acetyltransferase (EC 2.5.1.18), encoded by sar:SAR0971.
- Chloroacetyl chloride + GSH <=> S-(2-Chloroacetyl)glutathione + H+ + Cl- in the cytosol. Chloroacetyl-Chloride:Glutathione S-Chloroacetyltransferase (EC 2.5.1.18), encoded by sar:SAR0971.
- 1-Nitronaphthalene-5,6-oxide + GSH <=> 1-Nitro-5-hydroxy-6-glutathionyl-5,6-dihydronaphthalene in the cytosol. 1-Nitro-5-Hydroxy-6-Glutathionyl-5,6-Dihydronaphthalene Glutathione-Lyase (Epoxide-Forming) (EC 2.5.1.18), encoded by sar:SAR0971.
- 1-Nitronaphthalene-7,8-oxide + GSH <=> 1-Nitro-7-hydroxy-8-glutathionyl-7,8-dihydronaphthalene in the cytosol. 1-Nitro-7-Hydroxy-8-Glutathionyl-7,8-Dihydronaphthalene Glutathione-Lyase (Epoxide-Forming) (EC 2.5.1.18), encoded by sar:SAR0971.
- Bromobenzene-2,3-oxide + GSH <=> 2,3-Dihydro-2-S-glutathionyl-3-hydroxy bromobenzene in the cytosol. 2,3-Dihydro-2-S-Glutathionyl-3-Hydroxy Bromobenzene Glutathione-Lyase (Epoxide-Forming) (EC 2.5.1.18), encoded by sar:SAR0971.
- Benzo[a]pyrene-cis-7,8-dihydrodiol + GSH <=> 7,8-Dihydro-7-hydroxy-8-S-glutathionyl-benzo[a]pyrene + H2O in the cytosol. 7,8-dihydro-7-hydroxy-8-S-glutathionyl-benzo[a]pyrene hydrolase (EC 2.5.1.18), encoded by sar:SAR0971.
- (1S,2R)-Naphthalene epoxide + GSH <=> (1S)-Hydroxy-(2S)-glutathionyl-1,2-dihydronaphthalene in the cytosol. (1S)-Hydroxy-(2S)-Glutathionyl-1,2-Dihydronaphthalene Glutathione-Lyase (Epoxide-Forming) (EC 2.5.1.18), encoded by sar:SAR0971.
- 2,2-Dichloroacetaldehyde + GSH <=> S-(2,2-Dichloro-1-hydroxy)ethyl glutathione in the cytosol. S-(2,2-Dichloro-1-Hydroxy)Ethyl-Glutathione 2,2-Dichloroacetaldehyde-Lyase (Glutathione-Forming) (EC 2.5.1.18), encoded by sar:SAR0971.
- Benzo[a]pyrene-4,5-oxide + GSH <=> 4,5-Dihydro-4-hydroxy-5-S-glutathionyl-benzo[a]pyrene in the cytosol. 4,5-Dihydro-4-Hydroxy-5-S-Glutathionyl-Benzo[A]Pyrene Glutathione-Lyase (Epoxide-Forming) (EC 2.5.1.18), encoded by sar:SAR0971.
- 2-Bromoacetaldehyde + GSH <=> HBr + S-(Formylmethyl)glutathione + H+ in the cytosol. 2-Bromoacetaldehyde:Glutathione S-(Formylmethyl)Transferase (EC 2.5.1.18), encoded by sar:SAR0971.
- 1,2-Dibromoethane + GSH <=> Glutathione episulfonium ion + H+ + 2 HBr in the cytosol. 1,2-Dibromoethane:Glutathione Ethylenetransferase (EC 2.5.1.18), encoded by sar:SAR0971.
- GSH + (1S,2R)-Naphthalene epoxide <=> (1R)-Glutathionyl-(2R)-hydroxy-1,2-dihydronaphthalene in the cytosol. (1R)-Glutathionyl-(2R)-Hydroxy-1,2-Dihydronaphthalene Glutathione-Lyase (Epoxide-Forming) (EC 2.5.1.18), encoded by sar:SAR0971.
- Bromobenzene-3,4-oxide + GSH <=> 3,4-Dihydro-3-hydroxy-4-S-glutathionyl bromobenzene in the cytosol. 3,4-Dihydro-3-Hydroxy-4-S-Glutathionyl Bromobenzene Glutathione-Lyase (Epoxide-Forming) (EC 2.5.1.18), encoded by sar:SAR0971.
- GSH + 1-Nitronaphthalene-5,6-oxide <=> 1-Nitro-5-glutathionyl-6-hydroxy-5,6-dihydronaphthalene in the cytosol. 1-Nitro-5-Glutathionyl-6-Hydroxy-5,6-Dihydronaphthalene Glutathione-Lyase (Epoxide-Forming) (EC 2.5.1.18), encoded by sar:SAR0971.
- (1R,2S)-Naphthalene epoxide + GSH <=> (1R)-Hydroxy-(2R)-glutathionyl-1,2-dihydronaphthalene in the cytosol. (1R)-Hydroxy-(2R)-Glutathionyl-1,2-Dihydronaphthalene Glutathione-Lyase (Epoxide-Forming) (EC 2.5.1.18), encoded by sar:SAR0971.
- GSH + 1-Nitronaphthalene-7,8-oxide <=> 1-Nitro-7-glutathionyl-8-hydroxy-7,8-dihydronaphthalene in the cytosol. 1-Nitro-7-Glutathionyl-8-Hydroxy-7,8-Dihydronaphthalene Glutathione-Lyase (Epoxide-Forming) (EC 2.5.1.18), encoded by sar:SAR0971.
- Chloral hydrate + NADH + H+ <=> Trichloroethanol + H2O + NAD in the cytosol. Trichloroethanol:NAD+ oxidoreductase (EC 1.1.1.1), encoded by srat:FY406_08510.

Subsystem: Metabolism of xenobiotics by cytochrome P450